One subsystem of iML1515_NMN_GAPN_anaerobic (SystemsBioinformatics/CatProductsAnalysis), a genome-scale metabolic model of Escherichia coli str. K-12 substr. MG1655: 17 reactions and 19 genes.
The model file names no subsystems; reactions are grouped by the subsystem or pathway that their identifiers have in BiGG, VMH, KEGG or MetaCyc, so a group may be only a fragment of its pathway.

1. Allantoinase, EC 3.5.2.5
   Allantoin + H2O → Allantoate + H+  (cytosol)
   Genes: allB

2. Allantoate amidinohydrolase
   Allantoate + H2O + 2 H+ → CO2 + Ammonium + S-ureidoglycine  (cytosol)
   Genes: allC

3. Ureidoglycine aminohydrolase
   H2O + S-ureidoglycine → Ammonium + (-)-Ureidoglycolate  (cytosol)
   Genes: allE

4. Ureidoglycolate hydrolase, EC 3.5.3.19, 3.5.1.116
   H2O + 2 H+ + (-)-Ureidoglycolate → CO2 + Glyoxylate + 2 Ammonium  (cytosol)
   Genes: allA

5. Cyanate aminohydrolase, EC 4.2.1.104
   Cyanate + 3 H+ + Bicarbonate → 2 CO2 + Ammonium  (cytosol)
   Genes: cynS

6. Carbamate kinase, EC 2.7.2.2
   ATP + CO2 + Ammonium ⇌ ADP + Carbamoyl phosphate + 2 H+  (cytosol)
   Genes: ybcF

7. Nitrate reductase (Ubiquinol-8)
   Nitrate [periplasm] + Ubiquinol-8 [cytosol] → H2O [periplasm] + Nitrite [periplasm] + Ubiquinone-8 [cytosol]
   Genes: napG and napC and napH and (napA and napB)

8. Nitrite Reductase (Menaquinole-8, periplasm)
   2 H+ [periplasm] + 3 Menaquinol 8 [cytosol] + Nitrite [periplasm] → 2 H2O [periplasm] + 3 Menaquinone 8 [cytosol] + Ammonium [periplasm]
   Genes: nrfA and nrfB and nrfC and nrfD

9. Nitrite Reductase (Ubiquinole-8, periplasm)
   2 H+ [periplasm] + Nitrite [periplasm] + 3 Ubiquinol-8 [cytosol] → 2 H2O [periplasm] + Ammonium [periplasm] + 3 Ubiquinone-8 [cytosol]
   Genes: nrfA and nrfB and nrfC and nrfD

10. Nitrate reductase (Menaquinol-8) (periplasm), EC 1.7.99.4
   Menaquinol 8 [cytosol] + Nitrate [periplasm] → H2O [periplasm] + Menaquinone 8 [cytosol] + Nitrite [periplasm]
   Genes: (napA and napB) and napC

11. Nitric oxide dioxygenase, EC 1.14.12.17
   Nicotinamide adenine dinucleotide phosphate - reduced + 2 Nitric oxide + 2 O2 → H+ + Nicotinamide adenine dinucleotide phosphate + 2 Nitrate  (cytosol)
   Genes: hmp

12. Nitric oxide dioxygenase, EC 1.14.12.17
   Nicotinamide adenine dinucleotide - reduced + 2 Nitric oxide + 2 O2 → H+ + Nicotinamide adenine dinucleotide + 2 Nitrate  (cytosol)
   Genes: hmp

13. NADH:flavorubredoxin oxidoreductase, EC 1.7.1.14
   H+ + Nicotinamide adenine dinucleotide - reduced + 2 Nitric oxide → H2O + Nitrous oxide + Nicotinamide adenine dinucleotide  (cytosol)
   Genes: norW and norV

14. 4-(2-Aminoethyl)-1,2-benzenediol:oxygen oxidoreductase(deaminating)(flavin-containing), EC 1.4.3.4, 1.4.9.2, 1.4.3.21, 1.4.99.4
   Dopamine + H2O + O2 → 3,4-Dihydroxyphenylacetaldehyde + Hydrogen peroxide + Ammonium  (periplasm)
   Genes: tynA

15. Tyramine:oxygen oxidoreductase(deaminating)(flavin-containing) (periplasm), EC 1.4.3.4, 1.4.3.22, 1.4.9.2, 1.4.3.21, 1.4.99.4
   H2O + O2 + Tyramine → 4-Hydroxyphenylacetaldehyde + Hydrogen peroxide + Ammonium  (periplasm)
   Genes: tynA

16. Phenethylamine oxidase, EC 1.4.3.4, 1.4.3.22, 1.4.3.21, 1.4.3.6
   H2O + O2 + Phenethylamine → Hydrogen peroxide + Ammonium + Phenylacetaldehyde  (periplasm)
   Genes: tynA

17. Oxamate transcarbamoylase, EC 2.1.3.5
   Oxalureate + Phosphate → Carbamoyl phosphate + Oxamate  (cytosol)

Subsystem: Nitrogen metabolism